One subsystem of AGORA2 Prevotella baroniae DSM 16972 JCM 13447, a genome-scale metabolic model of Prevotella baroniae DSM 16972 JCM 13447, version 2.01: 5 reactions and 7 genes.
Reactions are grouped by the subsystem they have in other AGORA2 strains.

1. b-galactosidase, EC 3.2.1.23
   H2O + Lactose → D-Galactose + D-glucose  (cytoplasm)
   Genes: K334_RS0109780 or K334_RS0111725 or K334_RS0112990 or K334_RS0102580

2. Galactokinase, EC 2.7.1.6
   ATP + D-Galactose → ADP + D-galactopyranose 1-phosphate + H+  (cytoplasm)
   Genes: K334_RS13305

3. UDPglucose-Hexose-1-Phosphate Uridylyltransferase, EC 2.7.7.12
   D-galactopyranose 1-phosphate + UDPglucose ⇌ D-Glucose 1-phosphate + UDP-D-galactose(2-)  (cytoplasm)

4. UTP-Glucose-1-Phosphate Uridylyltransferase, EC 2.7.7.9
   D-Glucose 1-phosphate + H+ + UTP ⇌ Diphosphate + UDPglucose  (cytoplasm)

5. UDPglucose 4-Epimerase, EC 5.1.3.2
   UDPglucose ⇌ UDP-D-galactose(2-)  (cytoplasm)
   Genes: K334_RS0111545 or K334_RS0101605

Subsystem: Galactose metabolism